1124 (emmaatlls/git_repository_emma): Lipid Metabolism
Organism: an organism or community that the file does not name
7 reactions and 3 genes.
The model file names no subsystems; reactions are grouped by the subsystem or pathway that their identifiers have in BiGG, VMH, KEGG or MetaCyc, so a group may be only a fragment of its pathway.

- R-3-Hydroxybutanoyl-acyl-carrier protein <-> But-2-enoyl-[acyl-carrier protein] + H2O in the cytosol. 3R-3-Hydroxybutanoyl-acyl-carrier-protein hydro-lyase, no gene assigned.
- NADP+ + R-3-Hydroxybutanoyl-acyl-carrier protein <-> Acetoacetyl-ACP + H+ + NADPH in the cytosol. 3R-3-Hydroxybutanoyl-acyl-carrier protein NADP oxidoreductase, encoded by NDLJNA_02169.
- Sn-Glycero-3-phosphocholine + H2O -> Choline + Glycerol 3-phosphate + H+ in the extracellular space. Glycerophosphodiester phosphodiesterase (Glycerophosphocholine), encoded by NDLJNA_01889.
- Glycerophosphoglycerol + H2O -> Glycerol 3-phosphate + Glycerol + H+ in the extracellular space. Glycerophosphodiester phosphodiesterase (Glycerophosphoethanolamine), encoded by NDLJNA_01889.
- Glycerophosphoserine + H2O -> Glycerol 3-phosphate + H+ + L-Serine in the extracellular space. Glycerophosphodiester phosphodiesterase (Glycerophosphoserine), encoded by NDLJNA_01889.
- Glycerophosphoglycerol [extracellular space] + H2O [cytosol] -> Glycerol 3-phosphate [cytosol] + Glycerol [cytosol] + H+ [cytosol]. Glycerophosphodiester phosphodiesterase (Glycerophosphoglycerol), encoded by NDLJNA_01889.
- H2O + NAD+ <-> AMP + NMN + 2 H+ in the cytosol. NAD diphosphatase, peroxisomal, encoded by NDLJNA_00332.